L_lactis_310 (DriesClose/Validation-PaRMMoSaHN): S-methyl-5-thio-alpha-D-ribose 1-phosphate degradation II
Organism: an organism or community that the file does not name
3 reactions and 4 genes.

- MTTL + O-Acetyl-L-homoserine -> H+ + L-Methionine + Acetate in the cytosol. O-acetyl-L-homoserine:methanethiol 3-amino-3-carboxypropyltransferase (EC 2.5.1.49), encoded by MAHDIM_00730 or MAHDIM_04655. KEGG R00651; MetaNetX MNXR95634.
- O-Acetyl-L-homoserine + H2S -> Acetate + Homocysteine in the cytosol. O-acetyl-L-homoserine:hydrogen sulfide S-(3-amino-3-carboxypropyl)transferase (EC 2.5.1.49), encoded by MAHDIM_00730 or MAHDIM_04655. KEGG R01287; MetaNetX MNXR95631.
- O-Acetyl-L-serine + H2S2O3 + trdrd -> H+ + Acetate + L-Cysteine + Sulfite + trdox in the cytosol. O3-acetyl-L-serine:thiosulfate 2-amino-2-carboxyethyltransferase (reducing, L-cysteine-forming) (EC 2.5.1.49), encoded by MAHDIM_00730 or MAHDIM_02975 or MAHDIM_04655 or MAHDIM_04660. KEGG R04859; MetaNetX MNXR95636.

Genes: MAHDIM_00730, MAHDIM_04655, MAHDIM_02975, MAHDIM_04660